glycerol degradation III in an organism or community that the file does not name
Subsystem of R_gnavus (DriesClose/Validation-PaRMMoSaHN), a genome-scale metabolic model of an organism or community that the file does not name. It holds 6 reactions and 7 genes.

reaction | equation | compartment | EC | gene rule | PMID
rxn00768_c0: glycerol hydro-lyase (3-hydroxypropanal-forming) | Glycerol -> H2O + 3-Hydroxypropanal | cytosol | 4.2.1.30 | BPNJPA_04175 and BPNJPA_04180 | -
rxn02235_c0: propane-1,3-diol:NAD+ 1-oxidoreductase | NAD + 1,3-Propanediol <-> H+ + NADH + 3-Hydroxypropanal | cytosol | 1.1.1.202 | BPNJPA_00800 or BPNJPA_01710 or BPNJPA_07535 or BPNJPA_09015 or BPNJPA_12475 | -
rxn00769_c0: Glycerol hydro-lyase | Glycerol -> H2O + Lactaldehyde | cytosol | 4.2.1.30 | BPNJPA_04175 and BPNJPA_04180 | -
rxn01710_c0: Propane-1,3-diol:NAD+ 1-oxidoreductase | H+ + NADH + Propanal <-> NAD + Optal | cytosol | 1.1.1.1 | BPNJPA_00800 or BPNJPA_01710 or BPNJPA_07535 or BPNJPA_09015 or BPNJPA_12475 | -
rxn15106_c0: Glycerol hydro-lyase | Glycerol -> H2O + L-Lactaldehyde | cytosol | 4.2.1.30 | BPNJPA_04175 and BPNJPA_04180 | -
rxn15107_c0: Glycerol hydro-lyase | Glycerol -> H2O + D-Lactaldehyde | cytosol | 4.2.1.30 | BPNJPA_04175 and BPNJPA_04180 | -

Genes: BPNJPA_04175, BPNJPA_04180, BPNJPA_00800, BPNJPA_01710, BPNJPA_07535, BPNJPA_09015, BPNJPA_12475